filtered-Reactions.tbl (DriesClose/Validation-PaRMMoSaHN): L-aspartate biosynthesis
Organism: an organism or community that the file does not name
7 reactions and 2 genes.

- 2-Oxoglutarate + L-Aspartate ⇌ L-Glutamate + Oxaloacetate in the cytosol. L-Aspartate:2-oxoglutarate aminotransferase (EC 2.6.1.1), encoded by EGBHEG_09735 or EGBHEG_10665.
- 2-Oxoglutarate + L-Phenylalanine ⇌ L-Glutamate + Phenylpyruvate in the cytosol. L-Phenylalanine:2-oxoglutarate aminotransferase (EC 2.6.1.1, 2.6.1.57, 2.6.1.27), encoded by EGBHEG_09735 or EGBHEG_10665.
- 2-Oxoglutarate + L-Tyrosine ⇌ L-Glutamate + p-hydroxyphenylpyruvate in the cytosol. L-Tyrosine:2-oxoglutarate aminotransferase (EC 2.6.1.1), encoded by EGBHEG_09735 or EGBHEG_10665.
- 2-Oxoglutarate + L-Cysteine ⇌ L-Glutamate + Mercaptopyruvate in the cytosol. L-Cysteine:2-oxoglutarate aminotransferase (EC 2.6.1.1), encoded by EGBHEG_09735 or EGBHEG_10665.
- 2-Oxoglutarate + L-Cysteate ⇌ L-Glutamate + 3-Sulfopyruvate in the cytosol. L-Cysteate:2-oxoglutarate aminotransferase (EC 2.6.1.1), encoded by EGBHEG_09735 or EGBHEG_10665.
- 2-Oxoglutarate + 3-Sulfinoalanine ⇌ L-Glutamate + 3-Sulfinopyruvate in the cytosol. 3-Sulfino-L-alanine:2-oxoglutarate aminotransferase (EC 2.6.1.1), encoded by EGBHEG_09735 or EGBHEG_10665.
- 2-Oxoglutarate + (2S,4R)-2-amino-4-hydroxypentanedioate ⇌ L-Glutamate + (2R)-2-hydroxy-4-oxopentanedioate in the cytosol. L-erythro-4-Hydroxyglutamate:2-oxoglutarate aminotransferase (EC 2.6.1.1), encoded by EGBHEG_09735 or EGBHEG_10665.